One subsystem of ectocyc_23_juillet_correct_with_REVERSE (sthiele/pyasp), a genome-scale metabolic model of an organism or community that the file does not name: 45 reactions.
The model file names no subsystems; reactions are grouped by the subsystem or pathway that their identifiers have in BiGG, VMH, KEGG or MetaCyc, so a group may be only a fragment of its pathway.

1. cis,cis-delta19,31-3-oxo-C50:2-[acyl-carrier protein] reductase
   a cis,cis-delta19,31-3-oxo-C50:2-[acp]: + NADPH: C21H26N7O17P3 <-> a cis,cis-delta19,31-3-hydroxyC50:2-[acp]: + NADP+: C21H25N7O17P3  (CCO-CYTOSOL)

2. cis-delta17-3-oxo-C36:1-[acyl-carrier protein] reductase
   a cis-delta17-3-oxo-C36:1-[acp]: + NADPH: C21H26N7O17P3 <-> a cis-delta17-3-hydroxyC36:1-[acp]: + NADP+: C21H25N7O17P3  (CCO-CYTOSOL)

3. cis,cis-delta11,29-3-oxo-C48:2-[acyl-carrier protein] reductase
   a cis,cis-delta11,29-3-oxo-C48:2-[acp]: + NADPH: C21H26N7O17P3 <-> a cis,cis-delta11,29-3-hydroxyC48:2-[acp]: + NADP+: C21H25N7O17P3  (CCO-CYTOSOL)

4. cis-delta5-3-oxo-C24:1-[acyl-carrier protein] reductase
   a cis-delta5-3-oxo-C24:1-[acp]: + NADPH: C21H26N7O17P3 <-> a cis-delta5-3-hydroxyC24:1-[acp]: + NADP+: C21H25N7O17P3  (CCO-CYTOSOL)

5. cis,cis-delta17,29-3-oxo-C48:2-[acyl-carrier protein] reductase
   a cis,cis-delta17,29-3-oxo-C48:2-[acp]: + NADPH: C21H26N7O17P3 <-> a cis,cis-delta17,29-3-hydroxyC48:2-[acp]: + NADP+: C21H25N7O17P3  (CCO-CYTOSOL)

6. cis,cis-delta11,23-3-oxo-C42:2-[acyl-carrier protein] reductase
   a cis,cis-delta11,23-3-oxo-C42:2-[acp]: + NADPH: C21H26N7O17P3 <-> a cis,cis-delta11,23-3-hydroxyC42:2-[acp]: + NADP+: C21H25N7O17P3  (CCO-CYTOSOL)

7. cis,cis-delta21,39-3-oxo-C58:2-[acyl-carrier protein] reductase
   a cis,cis-delta21,39-3-oxo-C58:2-[acp]: + NADPH: C21H26N7O17P3 <-> a cis,cis-delta21,39-3-hydroxyC58:2-[acp]: + NADP+: C21H25N7O17P3  (CCO-CYTOSOL)

8. cis,cis-delta9,27-3-oxo-C46:2-[acyl-carrier protein] reductase
   a cis,cis-delta9,27-3-oxo-C46:2-[acp]: + NADPH: C21H26N7O17P3 <-> a cis,cis-delta9,27-3-hydroxyC46:2-[acp]: + NADP+: C21H25N7O17P3  (CCO-CYTOSOL)

9. cis,cis-delta15,27-3-oxo-C46:2-[acyl-carrier protein] reductase
   a cis,cis-delta15,27-3-oxo-C46:2-[acp]: + NADPH: C21H26N7O17P3 <-> a cis,cis-delta15,27-3-hydroxyC46:2-[acp]: + NADP+: C21H25N7O17P3  (CCO-CYTOSOL)

10. 3-oxo-behenoyl-[acyl-carrier protein] reductase
   a 3-oxo-behenoyl-[acp]: + NADPH: C21H26N7O17P3 <-> a (R)-3-hydroxybehenoyl-[acp]: + NADP+: C21H25N7O17P3  (CCO-CYTOSOL)

11. cis,cis-delta19,37-3-oxo-C56:2-[acyl-carrier protein] reductase
   a cis,cis-delta19,37-3-oxo-C56:2-[acp]: + NADPH: C21H26N7O17P3 <-> a cis,cis-delta19,37-3-hydroxy-C56:2-[acp]: + NADP+: C21H25N7O17P3  (CCO-CYTOSOL)

12. cis,cis-delta5,17-3-oxo-C36:2-[acyl-carrier protein] reductase
   a cis,cis-delta5,17-3-oxo-C36:2-[acp]: + NADPH: C21H26N7O17P3 <-> a cis,cis-delta5,17-3-hydroxyC36:2[acp]: + NADP+: C21H25N7O17P3  (CCO-CYTOSOL)

13. cis,cis-delta7,25-3-oxo-C44:2-[acyl-carrier protein] reductase
   a cis,cis-delta7,25-3-oxo-C44:2-[acp]: + NADPH: C21H26N7O17P3 <-> a cis,cis-delta7,25-3-hydroxyC44:2-[acp]: + NADP+: C21H25N7O17P3  (CCO-CYTOSOL)

14. cis-delta7-3-oxo-C26:1-[acyl-carrier protein] reductase
   a cis-delta7-3-oxo-C26:1-[acp]: + NADPH: C21H26N7O17P3 <-> a cis-delta7-3-hydroxyC26:1-[acp]: + NADP+: C21H25N7O17P3  (CCO-CYTOSOL)

15. cis-delta15-3-oxo-C34:1-[acyl-carrier protein] reductase
   a cis-delta15-3-oxo-C34:1-[acp]: + NADPH: C21H26N7O17P3 <-> a cis-delta15-3-hydroxyC34:1-[acp]: + NADP+: C21H25N7O17P3  (CCO-CYTOSOL)

16. cis-delta21-3-oxo-C40:1-[acyl-carrier protein] reductase
   a cis-delta21-3-oxo-C40:1-[acp]: + NADPH: C21H26N7O17P3 <-> a cis-delta21-3-hydroxyC40:1-[acp]: + NADP+: C21H25N7O17P3  (CCO-CYTOSOL)

17. cis,cis-delta7,19-3-oxo-C38:2-[acyl-carrier protein] reductase
   a cis,cis-delta7,19-3-oxo-C38:2-[acp]: + NADPH: C21H26N7O17P3 <-> a cis,cis-delta7,19-3-hydroxyC38:2-[acp]: + NADP+: C21H25N7O17P3  (CCO-CYTOSOL)

18. cis-delta13-3-oxo-C32:1-[acyl-carrier protein] reductase
   a cis-delta13-3-oxo-C32:1-[acp]: + NADPH: C21H26N7O17P3 <-> a cis-delta13-3-hydroxyC32:1-[acp]: + NADP+: C21H25N7O17P3  (CCO-CYTOSOL)

19. cis,cis-delta9,21-3-oxo-C40:2-[acyl-carrier protein] reductase
   a cis,cis-delta9,21-3-oxo-C40:2-[acp]: + NADPH: C21H26N7O17P3 <-> a cis,cis-delta9,21-3-hydroxyC40:2-[acp]: + NADP+: C21H25N7O17P3  (CCO-CYTOSOL)

20. cis-delta9-3-oxo-C28:1-[acyl-carrier protein] reductase
   a cis-delta9-3-oxo-C28:1-[acp]: + NADPH: C21H26N7O17P3 <-> a cis-delta9-3-hydroxyC28:1-[acp]: + NADP+: C21H25N7O17P3  (CCO-CYTOSOL)

21. cis,cis-delta13,25-3-oxo-C44:2-[acyl-carrier protein] reductase
   a cis,cis-delta13,25-3-oxo-C44:2-[acp]: + NADPH: C21H26N7O17P3 <-> a cis,cis-delta13,25-3-hydroxyC44:2-[acp]: + NADP+: C21H25N7O17P3  (CCO-CYTOSOL)

22. cis,cis-delta17,35-3-oxo-C54:2-[acyl-carrier protein] reductase
   a cis,cis-delta17,35-3-oxo-C54:2-[acp]: + NADPH: C21H26N7O17P3 <-> a cis,cis-delta17,35-3-hydroxyC54:2-[acp]: + NADP+: C21H25N7O17P3  (CCO-CYTOSOL)

23. cis,cis-delta5,23-3-oxo-C42:2-[acyl-carrier protein] reductase
   a cis,cis-delta5,23-3-oxo-C42:2-[acp]: + NADPH: C21H26N7O17P3 <-> a cis,cis-delta5,23-3-hydroxyC42:2-[acp]: + NADP+: C21H25N7O17P3  (CCO-CYTOSOL)

24. cis-delta11-3-oxo-C30:1-[acyl-carrier protein] reductase
   a cis-delta11-3-oxo-C30:1-[acp]: + NADPH: C21H26N7O17P3 <-> a cis-delta11-3-hydroxyC30:1-[acp]: + NADP+: C21H25N7O17P3  (CCO-CYTOSOL)

25. 3-oxo-behenoyl-[acyl-carrier protein] reductase
   NADPH: C21H26N7O17P3 + a 3-oxo-behenoyl-[acp]: <-> a (R)-3-hydroxybehenoyl-[acp]: + NADP+: C21H25N7O17P3  (CCO-CYTOSOL)

26. cis,cis-delta15,33-3-oxo-C52:2-[acyl-carrier protein] reductase
   a cis,cis-delta15,33-3-oxo-C52:2-[acp]: + NADPH: C21H26N7O17P3 <-> a cis,cis-delta15,33-3-hydroxyC52:2-[acp]: + NADP+: C21H25N7O17P3  (CCO-CYTOSOL)

27. cis-delta19-3-oxo-C38:1-[acyl-carrier protein] reductase
   a cis-delta19-3-oxo-C38:1-[acp]: + NADPH: C21H26N7O17P3 <-> a cis-delta19-3-hydroxyC38:1-[acp]: + NADP+: C21H25N7O17P3  (CCO-CYTOSOL)

28. cis,cis-delta13,31-3-oxo-C50:2-[acyl-carrier protein] reductase
   a cis,cis-delta13,31-3-oxo-C50:2-[acp]: + NADPH: C21H26N7O17P3 <-> a cis,cis-delta13,31-3-hydroxyC50:2-[acp]: + NADP+: C21H25N7O17P3  (CCO-CYTOSOL)

29. trans-delta18-37-hydroxy-38-methyl-C58:1-[acp] reductase
   a trans-delta18-37-hydroxy-38-methyl-C58:1-[acp]: <-> a trans-methoxy-C60-meroacyl-[acp]:  (CCO-CYTOSOL)

30. cis-delta19-3-oxo-C38:1-[acyl-carrier protein] synthase
   a cis-delta17-C36:1-[acp]: + a malonyl-[acp]: <-> a cis-delta19-3-oxo-C38:1-[acp]: + a holo-[acyl-carrier-protein] synthase: + CO2: CO2  (CCO-CYTOSOL)

31. cis-delta21-3-oxo-C40:1-[acyl-carrier protein] synthase
   a cis-delta19-C38:1-[acp]: + a malonyl-[acp]: <-> a cis-delta21-3-oxo-C40:1-[acp]: + a holo-[acyl-carrier-protein] synthase: + CO2: CO2  (CCO-CYTOSOL)

32. cis-delta11-3-oxo-C30:1-[acyl-carrier protein] synthase
   a cis-delta9-C28:1-[acp]: + a malonyl-[acp]: <-> a cis-delta11-3-oxo-C30:1-[acp]: + a holo-[acyl-carrier-protein] synthase: + CO2: CO2  (CCO-CYTOSOL)

33. cis-delta9-3-oxo-C28:1-[acyl-carrier protein] synthase
   a cis-delta7-C26:1-[acp]: + a malonyl-[acp]: <-> a cis-delta9-3-oxo-C28:1-[acp]: + a holo-[acyl-carrier-protein] synthase: + CO2: CO2  (CCO-CYTOSOL)

34. cis-delta13-3-oxo-C32:1-[acyl-carrier protein] synthase
   a cis-delta11-C30:1-[acp]: + a malonyl-[acp]: <-> a cis-delta13-3-oxo-C32:1-[acp]: + a holo-[acyl-carrier-protein] synthase: + CO2: CO2  (CCO-CYTOSOL)

35. cis-delta5-3-oxo-C24:1-[acyl-carrier protein] synthase
   a cis-docos-3-enoyl-[acp]: + a malonyl-[acp]: <-> a cis-delta5-3-oxo-C24:1-[acp]: + a holo-[acyl-carrier-protein] synthase: + CO2: CO2  (CCO-CYTOSOL)

36. cis-delta7-3-oxo-C26:1-[acyl-carrier protein] synthase
   a cis-delta5-C24:1-[acp]: + a malonyl-[acp]: <-> a cis-delta7-3-oxo-C26:1-[acp]: + a holo-[acyl-carrier-protein] synthase: + CO2: CO2  (CCO-CYTOSOL)

37. cis-delta15-3-oxo-C34:1-[acyl-carrier protein] synthase
   a cis-delta13-C32:1-[acp]: + a malonyl-[acp]: <-> a cis-delta15-3-oxo-C34:1-[acp]: + a holo-[acyl-carrier-protein] synthase: + CO2: CO2  (CCO-CYTOSOL)

38. 3-oxo-behenoyl-[acyl-carrier protein] synthase
   arachidoyl-CoA: C41H70N7O17P3S + a malonyl-[acp]: <-> coenzyme A: C21H32N7O16P3S + a 3-oxo-behenoyl-[acp]: + CO2: CO2  (CCO-CYTOSOL)

39. cis-delta17-3-oxo-C36:1-[acyl-carrier protein] synthase
   a cis-delta15-C34:1-[acp]: + a malonyl-[acp]: <-> a cis-delta17-3-oxo-C36:1-[acp]: + a holo-[acyl-carrier-protein] synthase: + CO2: CO2  (CCO-CYTOSOL)

40. cerotoyl-CoA carboxylase
   cerotoyl-CoA: C47H82N7O17P3S + CO2: CO2 <-> H+: H + 2-carboxyl-cerotoyl-CoA: C48H81N7O19P3S  (CCO-CYTOSOL)

41. 6-O-trans-keto-mycolyl-trehalose-6-phosphatase
   6-O-trans-keto-mycolyl-trehalose-6-phosphate: C99H189O17P + H2O: H2O <-> trehalose-trans-keto-mono-mycolate: C99H190O14 + phosphate: HO4P  (CCO-CYTOSOL)

42. 6-O-cis-keto-mycolyl-trehalose-6-phosphatase
   6-O-cis-keto-mycolyl-trehalose-6-phosphate: C98H187O17P + H2O: H2O <-> trehalose-cis-keto-mono-mycolate: C98H188O14 + phosphate: HO4P  (CCO-CYTOSOL)

43. 6-O-trans-methoxy-mycolyl-trehalose-6-phosphatase
   6-O-trans-methoxy-mycolyl-trehalose-6-phosphate: C98H189O17P + H2O: H2O <-> trehalose-trans-methoxy-mono-mycolate: C98H190O14 + phosphate: HO4P  (CCO-CYTOSOL)

44. 6-O-cis-methoxy-mycolyl-trehalose-6-phosphatase
   6-O-cis-methoxy-mycolyl-trehalose-6-phosphate: C97H187O17P + H2O: H2O <-> trehalose-cis-methoxy-mono-mycolate: C97H188O14 + phosphate: HO4P  (CCO-CYTOSOL)

45. 6-O-mycolyl-trehalose-6-phosphatase
   6-O-mycolyl-trehalose-6-phosphate: C44H81O16P + H2O: H2O <-> trehalose-mono-mycolate: C44H82O13 + phosphate: HO4P  (CCO-CYTOSOL)

Subsystem: superpathway of mycolate biosynthesis